One subsystem of Skeletal Muscle ['T3(81438)'] (ACabbia/tissueModels-distance), a genome-scale metabolic model of an organism or community that the file does not name: 28 reactions and 23 genes (part 2 of 2).
The model file names no subsystems; reactions are grouped by the subsystem or pathway that their identifiers have in BiGG, VMH, KEGG or MetaCyc, so a group may be only a fragment of its pathway.

(continued) HGNC:863 and HGNC:864) or (HGNC:13527 and HGNC:16832 and HGNC:18264 and HGNC:18266 and HGNC:18303 and HGNC:18481 and HGNC:851 and HGNC:854 and HGNC:855 and HGNC:857 and HGNC:861 and HGNC:862 and HGNC:863) or (HGNC:13527 and HGNC:16832 and HGNC:18264 and HGNC:18266 and HGNC:18303 and HGNC:18481 and HGNC:851 and HGNC:854 and HGNC:855 and HGNC:857 and HGNC:861 and HGNC:863 and HGNC:864) or (HGNC:13527 and HGNC:16832 and HGNC:18264 and HGNC:18266 and HGNC:18303 and HGNC:851 and HGNC:853 and HGNC:855 and HGNC:857 and HGNC:861 and HGNC:862 and HGNC:863 and HGNC:865) or (HGNC:13527 and HGNC:16832 and HGNC:18264 and HGNC:18266 and HGNC:18303 and HGNC:851 and HGNC:853 and HGNC:855 and HGNC:857 and HGNC:861 and HGNC:862 and HGNC:863 and HGNC:866) or (HGNC:13527 and HGNC:16832 and HGNC:18264 and HGNC:18266 and HGNC:18303 and HGNC:851 and HGNC:853 and HGNC:855 and HGNC:857 and HGNC:861 and HGNC:863 and HGNC:864 and HGNC:865) or (HGNC:13527 and HGNC:16832 and HGNC:18264 and HGNC:18266 and HGNC:18303 and HGNC:851 and HGNC:853 and HGNC:855 and HGNC:857 and HGNC:861 and HGNC:863 and HGNC:864 and HGNC:866) or (HGNC:13527 and HGNC:16832 and HGNC:18264 and HGNC:18266 and HGNC:18303 and HGNC:851 and HGNC:854 and HGNC:855 and HGNC:857 and HGNC:861 and HGNC:862 and HGNC:863 and HGNC:865) or (HGNC:13527 and HGNC:16832 and HGNC:18264 and HGNC:18266 and HGNC:18303 and HGNC:851 and HGNC:854 and HGNC:855 and HGNC:857 and HGNC:861 and HGNC:862 and HGNC:863 and HGNC:866) or (HGNC:13527 and HGNC:16832 and HGNC:18264 and HGNC:18266 and HGNC:18303 and HGNC:851 and HGNC:854 and HGNC:855 and HGNC:857 and HGNC:861 and HGNC:863 and HGNC:864 and HGNC:865) or (HGNC:13527 and HGNC:16832 and HGNC:18264 and HGNC:18266 and HGNC:18303 and HGNC:851 and HGNC:854 and HGNC:855 and HGNC:857 and HGNC:861 and HGNC:863 and HGNC:864 and HGNC:866) or (HGNC:13527 and HGNC:16832 and HGNC:18265 and HGNC:18266 and HGNC:18303 and HGNC:18481 and HGNC:851 and HGNC:853 and HGNC:855 and HGNC:856 and HGNC:857 and HGNC:861 and HGNC:863) or (HGNC:13527 and HGNC:16832 and HGNC:18265 and HGNC:18266 and HGNC:18303 and HGNC:18481 and HGNC:851 and HGNC:854 and HGNC:855 and HGNC:856 and HGNC:857 and HGNC:861 and HGNC:863) or (HGNC:13527 and HGNC:16832 and HGNC:18265 and HGNC:18266 and HGNC:18303 and HGNC:851 and HGNC:853 and HGNC:855 and HGNC:856 and HGNC:857 and HGNC:861 and HGNC:863 and HGNC:865) or (HGNC:13527 and HGNC:16832 and HGNC:18265 and HGNC:18266 and HGNC:18303 and HGNC:851 and HGNC:853 and HGNC:855 and HGNC:856 and HGNC:857 and HGNC:861 and HGNC:863 and HGNC:866) or (HGNC:13527 and HGNC:16832 and HGNC:18265 and HGNC:18266 and HGNC:18303 and HGNC:851 and HGNC:854 and HGNC:855 and HGNC:856 and HGNC:857 and HGNC:861 and HGNC:863 and HGNC:865) or (HGNC:13527 and HGNC:16832 and HGNC:18265 and HGNC:18266 and HGNC:18303 and HGNC:851 and HGNC:854 and HGNC:855 and HGNC:856 and HGNC:857 and HGNC:861 and HGNC:863 and HGNC:866) or (HGNC:13527 and HGNC:16832 and HGNC:18266 and HGNC:18303 and HGNC:18481 and HGNC:851 and HGNC:853 and HGNC:855 and HGNC:856 and HGNC:857 and HGNC:861 and HGNC:862 and HGNC:863) or (HGNC:13527 and HGNC:16832 and HGNC:18266 and HGNC:18303 and HGNC:18481 and HGNC:851 and HGNC:853 and HGNC:855 and HGNC:856 and HGNC:857 and HGNC:861 and HGNC:863 and HGNC:864) or (HGNC:13527 and HGNC:16832 and HGNC:18266 and HGNC:18303 and HGNC:18481 and HGNC:851 and HGNC:854 and HGNC:855 and HGNC:856 and HGNC:857 and HGNC:861 and HGNC:862 and HGNC:863) or (HGNC:13527 and HGNC:16832 and HGNC:18266 and HGNC:18303 and HGNC:18481 and HGNC:851 and HGNC:854 and HGNC:855 and HGNC:856 and HGNC:857 and HGNC:861 and HGNC:863 and HGNC:864) or (HGNC:13527 and HGNC:16832 and HGNC:18266 and HGNC:18303 and HGNC:851 and HGNC:853 and HGNC:855 and HGNC:856 and HGNC:857 and HGNC:861 and HGNC:862 and HGNC:863 and HGNC:865) or (HGNC:13527 and HGNC:16832 and HGNC:18266 and HGNC:18303 and HGNC:851 and HGNC:853 and HGNC:855 and HGNC:856 and HGNC:857 and HGNC:861 and HGNC:862 and HGNC:863 and HGNC:866) or (HGNC:13527 and HGNC:16832 and HGNC:18266 and HGNC:18303 and HGNC:851 and HGNC:853 and HGNC:855 and HGNC:856 and HGNC:857 and HGNC:861 and HGNC:863 and HGNC:864 and HGNC:865) or (HGNC:13527 and HGNC:16832 and HGNC:18266 and HGNC:18303 and HGNC:851 and HGNC:853 and HGNC:855 and HGNC:856 and HGNC:857 and HGNC:861 and HGNC:863 and HGNC:864 and HGNC:866) or (HGNC:13527 and HGNC:16832 and HGNC:18266 and HGNC:18303 and HGNC:851 and HGNC:854 and HGNC:855 and HGNC:856 and HGNC:857 and HGNC:861 and HGNC:862 and HGNC:863 and HGNC:865) or (HGNC:13527 and HGNC:16832 and HGNC:18266 and HGNC:18303 and HGNC:851 and HGNC:854 and HGNC:855 and HGNC:856 and HGNC:857 and HGNC:861 and HGNC:862 and HGNC:863 and HGNC:866) or (HGNC:13527 and HGNC:16832 and HGNC:18266 and HGNC:18303 and HGNC:851 and HGNC:854 and HGNC:855 and HGNC:856 and HGNC:857 and HGNC:861 and HGNC:863 and HGNC:864 and HGNC:865) or (HGNC:13527 and HGNC:16832 and HGNC:18266 and HGNC:18303 and HGNC:851 and HGNC:854 and HGNC:855 and HGNC:856 and HGNC:857 and HGNC:861 and HGNC:863 and HGNC:864 and HGNC:866)

4. CoA transport in lysosome via diffusion
   coenzyme A(4-) [cytoplasm] <=> coenzyme A(4-) [lysosome]

5. dephospho-CoA transport from lysosome via diffusion
   3'-dephospho-CoA(2-) [lysosome] <=> 3'-dephospho-CoA(2-) [cytoplasm]

6. L-fucose efflux from lysosome
   L-fucose [lysosome] => L-fucose [cytoplasm]

7. galactocerebroside intracellular transport
   N-acyl-beta-D-galactosylsphingosine [cytoplasm] <=> N-acyl-beta-D-galactosylsphingosine [lysosome]

8. galactose efflux from lysosome
   D-galactose [lysosome] => D-galactose [cytoplasm]

9. glucuronate transport into lysososme
   D-glucuronate [cytoplasm] + H+ [cytoplasm] <=> D-glucuronate [lysosome] + H+ [lysosome]
   Genes: HGNC:10933

10. H2O transport, lysosomal
   H2O [cytoplasm] <=> H2O [lysosome]

11. hyaluronan transport, extracellular to lysosome, EC 3.2.1.35
   hyaluronic acid [extracellular space] => hyaluronic acid [lysosome]

12. keratan sulfate II (core 2) transport, extracellular to lysosome
   keratan sulfate II (core 2-linked) [extracellular space] => keratan sulfate II (core 2-linked) [lysosome]

13. keratan sulfate II (core 4) transport, extracellular to lysosome
   keratan sulfate II (core 4-linked) [extracellular space] => keratan sulfate II (core 4-linked) [lysosome]

14. keratan sulfate I transport, extracellular to lysosome
   keratan sulfate I [extracellular space] => keratan sulfate I [lysosome]

15. mannose efflux from lysosome
   D-mannose [lysosome] => D-mannose [cytoplasm]

16. n2m2nmasn transport, extracellular to lysosome
   N-Acetyl-beta-D-glucosaminyl-1,2-alpha-D-mannosyl-1,3-(N-acetyl-beta-D-glucosaminyl-1,2-alpha-D-mannosyl-1,6)-(N-acetyl-beta-D-glucosaminyl-1,4)-beta-D-mannosyl-1,4-N-acetyl-beta-D-glucosaminyl-R [extracellular space] => N-Acetyl-beta-D-glucosaminyl-1,2-alpha-D-mannosyl-1,3-(N-acetyl-beta-D-glucosaminyl-1,2-alpha-D-mannosyl-1,6)-(N-acetyl-beta-D-glucosaminyl-1,4)-beta-D-mannosyl-1,4-N-acetyl-beta-D-glucosaminyl-R [lysosome]

17. fatty acid intracellular transport
   fatty acid anion [cytoplasm] <=> fatty acid anion [lysosome]

18. s2l2fn2m2masn transport, extracellular to lysosome
   PA6 [extracellular space] => PA6 [lysosome]

19. s2l2n2m2masn transport, extracellular to lysosome
   de-Fuc form of PA6 [extracellular space] => de-Fuc form of PA6 [lysosome]

20. Sulfate transport (lysosome)
   sulfate [lysosome] <=> sulfate [cytoplasm]

21. sphingosine intracellular transport
   sphingosine(1+) [cytoplasm] <=> sphingosine(1+) [lysosome]

22. udpacgal intracellular transport
   UDP-N-acetyl-D-galactosamine(2-) [cytoplasm] <=> UDP-N-acetyl-D-galactosamine(2-) [lysosome]

23. udp intracellular transport
   UDP(3-) [cytoplasm] <=> UDP(3-) [lysosome]

24. Vesicular transport
   linoleate [lysosome] => linoleate [endoplasmic reticulum]

25. Vesicular transport
   linoleate [lysosome] <=> linoleate [cytoplasm]

26. Facilitated diffusion
   phosphate [lysosome] => phosphate [cytoplasm]

27. Vesicular transport
   gamma-linolenate [cytoplasm] => gamma-linolenate [lysosome]

28. Vesicular transport
   gamma-linolenate [lysosome] => gamma-linolenate [endoplasmic reticulum]

Subsystem: Transport, Lysosomal